One subsystem of Achromobacter xylosoxidans GCA_016403305.1 (cristalzucsd/Achromobacter_xylosoxidans), a genome-scale metabolic model of Achromobacter xylosoxidans: 6 reactions.
The model file names no subsystems; reactions are grouped by the subsystem or pathway that their identifiers have in BiGG, VMH, KEGG or MetaCyc, so a group may be only a fragment of its pathway.

Boundary reactions, cytoplasm, leaves the system: S-Adenosyl-4-methylthio-2-oxobutanoate; 5'-deoxyribose; Oxamate; Aminoacetaldehyde; P-Cresol; (2R,4S)-2-methyl-2,3,3,4-tetrahydroxytetrahydrofuran.

Subsystem: Intracellular demand